Transport, Outer Membrane in an organism or community that the file does not name
Subsystem of NP_bin_67_pep (JianfengLiu1/Biohydrogen_GEMs_iMeta), a genome-scale metabolic model of an organism or community that the file does not name. It holds 5 reactions.
The model file names no subsystems; reactions are grouped by the subsystem or pathway that their identifiers have in BiGG, VMH, KEGG or MetaCyc, so a group may be only a fragment of its pathway.

Boundary reactions, extracellular space, both ways: 1,3-Propanediol.
Boundary reactions, extracellular space, leaves the system: Hexadecanoate (n-C16:0); Hexadecenoate (n-C16:1); Octadecenoate (n-C18:1).
Boundary reactions, periplasm, both ways: 3 hydroxydecanoic acid.